One subsystem of Model Exported from COBRA Toolbox (emilpaulitz/PCM), a genome-scale metabolic model of an organism or community that the file does not name: 3 reactions and 4 genes.

1. sulfoquinovosyl transferase, EC 2.4.1.-
   UDP-6-sulfoquinovose [chloroplast] + [GL0201] DG(18:1(9Z)/16:0), prokaryotic [chloroplastMembrane] -> Uridine diphosphate [chloroplast] + H+, proton [chloroplast] + [GL0501] SQDG(18:1(9Z)/16:0), prokaryotic [chloroplastMembrane]
   Genes: ATKyr_1_5G10220

2. omega-6 fatty acid desaturase, chloroplastic, EC 1.14.19.23
   O2, oxygen [chloroplast] + 2 H+, proton [chloroplast] + 2 Reduced ferredoxin [chloroplast] + [GL0501] SQDG(18:1(9Z)/16:0), prokaryotic [chloroplastMembrane] -> 2 H2O, water [chloroplast] + 2 Oxidized ferredoxin [chloroplast] + [GL0501] SQDG(18:2(9Z,12Z)/16:0), prokaryotic [chloroplastMembrane]
   Genes: ATKyr_1_4G38270

3. sn-2 acyl-lipid omega-3 desaturase, chloroplastic, EC 1.14.19.35
   O2, oxygen [chloroplast] + 2 H+, proton [chloroplast] + 2 Reduced ferredoxin [chloroplast] + [GL0501] SQDG(18:2(9Z,12Z)/16:0), prokaryotic [chloroplastMembrane] -> 2 H2O, water [chloroplast] + 2 Oxidized ferredoxin [chloroplast] + [GL0501] SQDG(18:3(9Z,12Z,15Z)/16:0), prokaryotic [chloroplastMembrane]
   Genes: ATKyr_1_3G20070 or ATKyr_1_5G14310
   Evidence: PMID 15545277

Subsystem: sulfolipid synthesis, prokaryotic pathway